Pathway: Protein export - Buchnera aphidicola 5A (Acyrthosiphon pisum)
KEGG pathway bap03060
Organism: Buchnera aphidicola 5A (Acyrthosiphon pisum) (Prokaryotes > Bacteria > Enterobacteria > Buchnera)
Projected from a reference pathway through KEGG orthologs, so not all of it need apply to this organism.
Class: Genetic Information Processing > Folding, sorting and degradation

[Genes]
secA (BUAP5A_198): preprotein translocase subunit SecA [K03070; EC 7.4.2.8]
secB (BUAP5A_052): protein-export protein SecB [K03071]
secE (BUAP5A_039): preprotein translocase subunit SecE [K03073]
secG (BUAP5A_373): preprotein translocase subunit SecG [K03075]
secY (BUAP5A_497): preprotein translocase subunit SecY [K03076]
lepB (BUAP5A_254): signal peptidase I [K03100; EC 3.4.21.89]
lspA (BUAP5A_146): signal peptidase II [K03101; EC 3.4.23.36]
ffh (BUAP5A_386): signal recognition particle subunit SRP54 [K03106; EC 3.6.5.4]
ftsY (BUAP5A_024): fused signal recognition particle receptor [K03110]
yajC (BUAP5A_132): preprotein translocase subunit YajC [K03210]
yidC (BUAP5A_015): YidC/Oxa1 family membrane protein insertase [K03217]
